Pathway: Phosphotransferase system (PTS) - Legionella pneumophila subsp. pneumophila ATCC 43290 (serogroup 12)
KEGG pathway lpe02060
Organism: Legionella pneumophila subsp. pneumophila ATCC 43290 (serogroup 12) (Prokaryotes > Bacteria > other Gammaproteobacteria > Legionella)
Genes are placed on KEGG's reference pathway by orthology. The organism may not use every step.
Class: Environmental Information Processing > Membrane transport

The phosphoenolpyruvate (PEP)-dependent phosphotransferase system (PTS) is a major mechanism used by bacteria for uptake of carbohydrates, particularly hexoses, hexitols, and disaccharides, where the source of energy is from PEP. The PTS consists of two general components, enzyme I (EI) and histidine phosphocarrier protein (HPr), and of membrane-bound sugar specific permeases (enzymes II). Each enzyme II (EII) complex consists of one or two hydrophobic integral membrane domains (domains C and D) and two hydrophilic domains (domains A and B). EII complexes may exist as distinct proteins or as a single multidomain protein. The PTS catalyzes the uptake of carbohydrates and their conversion into their respective phosphoesters during transport. There are four successive phosphoryl transfers in the PTS. Initial autophosphorylation of EI, using PEP as a substrate, is followed by transfer of the phosphoryl group from EI to HPr. EIIA catalyzes the self-phosphoryl transfer from HPr after which the phosphoryl group is transferred to histidine or cysteine residues of EIIB. The sugar is transported through the membrane-bound EIIC and is phosphorylated by the appropriate sugar-specific EIIB.

Interactions and regulation (reference wiring, genes placed by orthology):
  lp12_2860 [ptsP] activates lp12_0478 [ptsO] by phosphorylation.

Genes:
  lp12_2860: phosphoenolpyruvate protein phosphotransferase PtsP [K08484; EC 2.7.3.9]
  lp12_0478: sugar transport PTS system phosphocarrier HPr protein [K08485]
